One subsystem of ML_bin_33_pep (JianfengLiu1/Biohydrogen_GEMs_iMeta), a genome-scale metabolic model of an organism or community that the file does not name: 5 reactions and 3 genes.
The model file names no subsystems; reactions are grouped by the subsystem or pathway that their identifiers have in BiGG, VMH, KEGG or MetaCyc, so a group may be only a fragment of its pathway.

reaction | equation | compartment | EC | gene rule | PMID
Chorismate transport inout via proton symport | Chorismate [extracellular space] + H+ [extracellular space] → Chorismate [cytosol] + H+ [cytosol] | several | - | - | -
GALt2_3 | Beta D-Galactose [extracellular space] + H+ [extracellular space] → Beta D-Galactose [cytosol] + H+ [cytosol] | several | - | - | -
MALt3r | H+ [extracellular space] + L-Malate [cytosol] → H+ [cytosol] + L-Malate [extracellular space] | several | - | ML_bin_33_GM001482 | -
NAt6 | H+ [extracellular space] + Sodium [extracellular space] → H+ [cytosol] + Sodium [cytosol] | several | - | ML_bin_33_GM000361 or ML_bin_33_GM000704 | -
D sorbitol transport in via proton symport | H+ [extracellular space] + D-Sorbitol [extracellular space] → H+ [cytosol] + D-Sorbitol [cytosol] | several | - | - | -

Genes: ML_bin_33_GM001482, ML_bin_33_GM000361, ML_bin_33_GM000704

Subsystem: Secondary transporters